AGORA 1.03 Bifidobacterium longum longum CCUG 52486: Purine synthesis
Organism: Bifidobacterium longum longum CCUG 52486
12 reactions and 10 genes.

1. adenylsuccinate lyase, EC 4.3.2.2
   N6-(1,2-Dicarboxyethyl)-AMP ⇌ AMP + Fumarate  (cytosol)
   Genes: 537937.5.peg.1936

2. adenylosuccinate lyase, EC 4.3.2.2
   (S)-2-[5-Amino-1-(5-phospho-D-ribosyl)imidazole-4-carboxamido]succinate ⇌ 5-Amino-1-(5-Phospho-D-ribosyl)imidazole-4-carboxamide + Fumarate  (cytosol)
   Genes: 537937.5.peg.1936

3. Phosphoribosylaminoimidazolecarboxamide Formyltransferase, EC 2.1.2.3
   10-Formyltetrahydrofolate + 5-Amino-1-(5-Phospho-D-ribosyl)imidazole-4-carboxamide ⇌ 5-Formamido-1-(5-phospho-D-ribosyl)imidazole-4-carboxamide + 5,6,7,8-Tetrahydrofolate  (cytosol)
   Genes: 537937.5.peg.1653

4. IMP Cyclohydrolase, EC 2.1.2.3, 3.5.4.10
   H2O + IMP ⇌ 5-Formamido-1-(5-phospho-D-ribosyl)imidazole-4-carboxamide  (cytosol)
   Genes: 537937.5.peg.1653

5. Glutamine Phosphoribosyldiphosphate Amidotransferase, EC 2.4.2.14
   L-glutamine + H2O + 5-Phospho-alpha-D-ribose 1-diphosphate → L-glutamate(1-) + Diphosphate + 5-Phospho-beta-D-ribosylamine  (cytosol)
   Genes: 537937.5.peg.108

6. phosphoribosylglycinamide synthetase
   ATP + Glycine + 5-Phospho-beta-D-ribosylamine → ADP + N1-(5-Phospho-D-ribosyl)glycinamide + H+ + phosphate  (cytosol)
   Genes: 537937.5.peg.110

7. phosphoribosylglycinamide formyltransferase, irreversible
   10-Formyltetrahydrofolate + N1-(5-Phospho-D-ribosyl)glycinamide → N2-Formyl-N1-(5-phospho-D-ribosyl)glycinamide + H+ + 5,6,7,8-Tetrahydrofolate  (cytosol)
   Genes: 537937.5.peg.89

8. Phosphoribosylformylglycinamidine Synthase, EC 6.3.5.3
   ATP + N2-Formyl-N1-(5-phospho-D-ribosyl)glycinamide + L-glutamine + H2O → ADP + 2-(Formamido)-N1-(5-phospho-D-ribosyl)acetamidine + L-glutamate(1-) + H+ + phosphate  (cytosol)
   Genes: 537937.5.peg.92

9. phosphoribosylaminoimidazole synthase, EC 6.3.3.1
   ATP + 2-(Formamido)-N1-(5-phospho-D-ribosyl)acetamidine → ADP + 5-amino-1-(5-phospho-D-ribosyl)imidazole + 2 H+ + phosphate  (cytosol)
   Genes: 537937.5.peg.109

10. Phosphoribosylaminoimidazole carboxylase
   5-amino-1-(5-phospho-D-ribosyl)imidazole + ATP + Bicarbonate → 5-amino-1-(5-phospho-D-ribosyl)imidazole-4-carboxylate + ADP + H+ + phosphate  (cytosol)
   Genes: 537937.5.peg.116 and 537937.5.peg.117

11. phosphoribosylaminoimidazolesuccinocarboxamide synthase, EC 6.3.2.6
   5-amino-1-(5-phospho-D-ribosyl)imidazole-4-carboxylate + L-aspartate(1-) + ATP → (S)-2-[5-Amino-1-(5-phospho-D-ribosyl)imidazole-4-carboxamido]succinate + ADP + H+ + phosphate  (cytosol)
   Genes: 537937.5.peg.91

12. GAR transformylase-T, EC 2.1.2, 2.1.2.-
   ATP + Formate + N1-(5-Phospho-D-ribosyl)glycinamide → ADP + N2-Formyl-N1-(5-phospho-D-ribosyl)glycinamide + H+ + phosphate  (cytosol)
   Genes: 537937.5.peg.89

Genes: 537937.5.peg.1936, 537937.5.peg.1653, 537937.5.peg.116, 537937.5.peg.117, 537937.5.peg.89, 537937.5.peg.108, 537937.5.peg.110, 537937.5.peg.109, 537937.5.peg.91, 537937.5.peg.92